# De Novo Triacylglycerol Biosynthesis TG(20:2(11Z,14Z)/22:5(4Z,7Z,10Z,13Z,16Z)/20:4(5Z,8Z,11Z,14Z)) (SMP0034800, PW035702)

Organism: Homo sapiens
Category: Metabolic

## Summary
A triglyceride (TG, triacylglycerol, TAG, or triacylglyceride) is an ester derived from glycerol and three fatty acids. Triglycerides are the main constituents of body fat in humans and other animals, as well as vegetable fat. They are also present in the blood to enable the bidirectional transference of adipose fat and blood glucose from the liver, and are a major component of human skin oils. (Wikipedia) De novo biosynthesis of triglycerides is also known as the phosphatidic acid pathway, and it is mainly associated with the liver and adipose tissue. All membrane-localized enzymes are coloured dark green in the image. First, dihydroxyacetone phosphate (or glycerone phosphate) from glycolysis is used by the cytosolic enzyme glycerol-3-phosphate dehydrogenase [NAD(+)] to synthesize sn-glycerol 3-phosphate. Second, the mitochondrial outer membrane enzyme glycerol-3-phosphate acyltransferase esterifies an acyl-group to the sn-1 position of sn-glycerol 3-phosphate to form 1-acyl-sn-glycerol 3-phosphate (lysophosphatidic acid or LPA). The next three steps are localized to the endoplasmic reticulum membrane. The enzyme 1-acyl-sn-glycerol-3-phosphate acyltransferase converts LPA into phosphatidic acid (1,2-diacyl-sn-glycerol 3-phosphate) by esterifying an acyl-group to the sn-2 position of the glycerol backbone. Next, magnesium-dependent phosphatidate phosphatase catalyzes the conversion of phosphatidic acid into diacylglycerol. Last, the enzyme diacylglycerol O-acyltransferase synthesizes triacylglycerol from diacylglycerol and a fatty acyl-CoA.

## Steps
1. NADH + Dihydroxyacetone phosphate + Hydrogen Ion => NAD + Glycerol 3-phosphate; catalysed by Glycerol-3-phosphate dehydrogenase [NAD(+)], cytoplasmic (GPD1)
2. Eicosadienoyl-CoA + Glycerol 3-phosphate => Coenzyme A + LPA(20:2(11Z,14Z)/0:0); catalysed by Glycerol-3-phosphate acyltransferase 1, mitochondrial (GPAM)
3. Osbondoyl-CoA + LPA(20:2(11Z,14Z)/0:0) => Coenzyme A + PA(20:2(11Z,14Z)/22:5(4Z,7Z,10Z,13Z,16Z)); catalysed by 1-acyl-sn-glycerol-3-phosphate acyltransferase alpha (AGPAT1)
4. Water + PA(20:2(11Z,14Z)/22:5(4Z,7Z,10Z,13Z,16Z)) => DG(20:2(11Z,14Z)/22:5(4Z,7Z,10Z,13Z,16Z)/0:0) + Phosphate; catalysed by Phosphatidate phosphatase LPIN1 (LPIN1)
5. DG(20:2(11Z,14Z)/22:5(4Z,7Z,10Z,13Z,16Z)/0:0) + Arachidonyl-CoA => Coenzyme A + TG(20:2(11Z,14Z)/22:5(4Z,7Z,10Z,13Z,16Z)/20:4(5Z,8Z,11Z,14Z)); catalysed by Diacylglycerol O-acyltransferase 1 (DGAT1)

## Linked pathways
Glycolysis via Dihydroxyacetone phosphate

## Proteins
Glycerol-3-phosphate acyltransferase 1, mitochondrial (GPAM, Q9HCL2); Glycerol-3-phosphate dehydrogenase [NAD(+)], cytoplasmic (GPD1, P21695); 1-acyl-sn-glycerol-3-phosphate acyltransferase alpha (AGPAT1, Q99943); Diacylglycerol O-acyltransferase 1 (DGAT1, O75907); Phosphatidate phosphatase LPIN1 (LPIN1, Q14693)

## Metabolites
Arachidonyl-CoA; Coenzyme A; DG(20:2(11Z,14Z)/22:5(4Z,7Z,10Z,13Z,16Z)/0:0); Dihydroxyacetone phosphate; Eicosadienoyl-CoA; Glycerol 3-phosphate; Hydrogen Ion; LPA(20:2(11Z,14Z)/0:0); NAD; NADH; Osbondoyl-CoA; PA(20:2(11Z,14Z)/22:5(4Z,7Z,10Z,13Z,16Z)); Phosphate; TG(20:2(11Z,14Z)/22:5(4Z,7Z,10Z,13Z,16Z)/20:4(5Z,8Z,11Z,14Z)); Water

## References
PMID 18238778, PMID 21873652, PMID 16214399, PMID 8944226, PMID 24549054, PMID 7772607, PMID 14702039, PMID 17974005